Organism: Homo sapiens
Category: Metabolic

Summary
A triglyceride (TG, triacylglycerol, TAG, or triacylglyceride) is an ester derived from glycerol and three fatty acids. Triglycerides are the main constituents of body fat in humans and other animals, as well as vegetable fat. They are also present in the blood to enable the bidirectional transference of adipose fat and blood glucose from the liver, and are a major component of human skin oils. (Wikipedia) De novo biosynthesis of triglycerides is also known as the phosphatidic acid pathway, and it is mainly associated with the liver and adipose tissue. All membrane-localized enzymes are coloured dark green in the image. First, dihydroxyacetone phosphate (or glycerone phosphate) from glycolysis is used by the cytosolic enzyme glycerol-3-phosphate dehydrogenase [NAD(+)] to synthesize sn-glycerol 3-phosphate. Second, the mitochondrial outer membrane enzyme glycerol-3-phosphate acyltransferase esterifies an acyl-group to the sn-1 position of sn-glycerol 3-phosphate to form 1-acyl-sn-glycerol 3-phosphate (lysophosphatidic acid or LPA). The next three steps are localized to the endoplasmic reticulum membrane. The enzyme 1-acyl-sn-glycerol-3-phosphate acyltransferase converts LPA into phosphatidic acid (1,2-diacyl-sn-glycerol 3-phosphate) by esterifying an acyl-group to the sn-2 position of the glycerol backbone. Next, magnesium-dependent phosphatidate phosphatase catalyzes the conversion of phosphatidic acid into diacylglycerol. Last, the enzyme diacylglycerol O-acyltransferase synthesizes triacylglycerol from diacylglycerol and a fatty acyl-CoA.

Steps
1. NADH + Dihydroxyacetone phosphate + Hydrogen Ion => NAD + Glycerol 3-phosphate; enzyme: Glycerol-3-phosphate dehydrogenase [NAD(+)], cytoplasmic (GPD1)
2. Anteisopentacosanoyl-CoA + Glycerol 3-phosphate => Coenzyme A + LPA(a-25:0/0:0); enzyme: Glycerol-3-phosphate acyltransferase 1, mitochondrial (GPAM)
3. LPA(a-25:0/0:0) + Anteisopentacosanoyl-CoA => Coenzyme A + PA(a-25:0/a-25:0); enzyme: 1-acyl-sn-glycerol-3-phosphate acyltransferase alpha (AGPAT1)
4. Water + PA(a-25:0/a-25:0) => DG(a-25:0/a-25:0/0:0) + Phosphate; enzyme: Phosphatidate phosphatase LPIN1 (LPIN1)
5. DG(a-25:0/a-25:0/0:0) + Eicosanoyl-CoA => Coenzyme A + TG(a-25:0/a-25:0/20:0); enzyme: Diacylglycerol O-acyltransferase 1 (DGAT1)

Linked pathways
Glycolysis via Dihydroxyacetone phosphate

Proteins
Glycerol-3-phosphate acyltransferase 1, mitochondrial (GPAM, Q9HCL2); Glycerol-3-phosphate dehydrogenase [NAD(+)], cytoplasmic (GPD1, P21695); 1-acyl-sn-glycerol-3-phosphate acyltransferase alpha (AGPAT1, Q99943); Diacylglycerol O-acyltransferase 1 (DGAT1, O75907); Phosphatidate phosphatase LPIN1 (LPIN1, Q14693)

Metabolites
Anteisopentacosanoyl-CoA; Coenzyme A; DG(a-25:0/a-25:0/0:0); Dihydroxyacetone phosphate; Eicosanoyl-CoA; Glycerol 3-phosphate; Hydrogen Ion; LPA(a-25:0/0:0); NAD; NADH; PA(a-25:0/a-25:0); Phosphate; TG(a-25:0/a-25:0/20:0); Water

References
PMID 18238778, PMID 21873652, PMID 16214399, PMID 8944226, PMID 24549054, PMID 7772607, PMID 14702039, PMID 17974005

Pathway: De Novo Triacylglycerol Biosynthesis TG(a-25:0/a-25:0/20:0) (SMP0039237, PW040141)